One subsystem of EcuniculiEC1 (maureencarey/paradigm), a genome-scale metabolic model of an organism or community that the file does not name: 3 reactions and 3 genes.
The model file names no subsystems; reactions are grouped by the subsystem or pathway that their identifiers have in BiGG, VMH, KEGG or MetaCyc, so a group may be only a fragment of its pathway.

reaction | equation | compartment | EC | gene rule | PMID
Adenylate kinase (Inorganic triphosphate) | AMP + Inorganic triphosphate => ADP + Diphosphate | cytoplasm | 2.7.4.3 | AEWD_060600-t26_1-p1 | -
5-Methylcytosine aminohydrolase | 5-Methylcytosine + H2O + H+ => Ammonium + Thymine | cytoplasm | 3.5.4.1 | AEWD_092040-t26_1-p1 | -
CTP synthase  NH3 | ATP + Ammonium + UTP => ADP + CTP + 2 H+ + Phosphate | cytoplasm | 6.3.4.2 | AEWD_110870-t26_1-p1 | -

Subsystem: Nucleotide Metabolism